Path2Models BMID000000140562: Aminoacyl-tRNA biosynthesis
Organism: Geobacter sulfurreducens (strain ATCC 51573 / DSM 12127 / PCA)
27 reactions and 54 genes.
The model assigns no subsystems; reactions are grouped by the KEGG pathway of their KEGG reaction, so a group may be only a fragment of its pathway. Arrows are two-way because the pipeline did not curate directions.

1. selenophosphate:L-seryl-tRNASec selenium transferase, EC 2.9.1.1
   H(+) + phosphate + L-selenocysteinyl-tRNA(Sec) <-> selenophosphate + L-seryl-tRNA(Sec)  (intracellular)
   Genes: GSU3369 or MetaCyc_GH27_3408_MONOMER
   KEGG R08219

2. L-serine:tRNASec ligase (AMP-forming), EC 6.1.1.11
   H(+) + ATP + L-serine + tRNA(Sec) <-> diphosphate(3-) + AMP + L-seryl-tRNA(Sec)  (intracellular)
   Genes: GSU0037 or MetaCyc_GH27_38_MONOMER
   KEGG R08218

3. L-glutamate:tRNA(Glu) ligase (AMP-forming), EC 6.1.1.17, 6.1.1.24
   ATP + L-glutamate + tRNA(Glu) <-> diphosphate(3-) + AMP + L-glutamyl-tRNA(Glu)  (intracellular)
   Genes: GSU1219 or MetaCyc_GH27_1230_MONOMER
   KEGG R05578

4. Glu-tRNA(Gln):L-glutamine amido-ligase(ADP-forming), EC 6.3.5.7
   H2O + ATP + L-glutamine zwitterion + L-glutamyl-tRNA(Glu) <-> 2 H(+) + ADP + L-glutamate + Gln-tRNA(Gln) + phosphate  (intracellular)
   Genes: GSU3380 or GSU3381 or GSU3383 or MetaCyc_GH27_3419_MONOMER or MetaCyc_GH27_3420_MONOMER or MetaCyc_GH27_3422_MONOMER
   KEGG R03905

5. L-Glutamine:tRNA(Gln) ligase (AMP-forming), EC 6.1.1.18
   H(+) + diphosphate(3-) + AMP + Gln-tRNA(Gln) <-> ATP + L-glutamine zwitterion + tRNA(Gln)  (intracellular)
   Genes: GSU3366 or MetaCyc_GH27_3405_MONOMER
   KEGG R03652

6. Asp-tRNA(Asn):L-glutamine amido-ligase (ADP-forming), EC 6.3.5.6
   H2O + ATP + L-glutamine zwitterion + L-aspartyl-tRNA(Asn) <-> 2 H(+) + ADP + L-glutamate + Asn-tRNA(Asn) + phosphate  (intracellular)
   Genes: GSU3380 or GSU3381 or GSU3383 or MetaCyc_GH27_3422_MONOMER
   KEGG R04212

7. L-Asparagine:tRNA(Asn) ligase (AMP-forming), EC 6.1.1.22
   H(+) + diphosphate(3-) + AMP + Asn-tRNA(Asn) <-> L-asparagine zwitterion + ATP + tRNA(Asn)  (intracellular)
   Genes: GSU1156 or MetaCyc_GH27_1168_MONOMER
   KEGG R03648

8. L-Aspartate:tRNAAsp ligase (AMP-forming), EC 6.1.1.-, 6.1.1.23
   ATP + L-aspartate(1-) + tRNA(Asn) <-> diphosphate(3-) + AMP + L-aspartyl-tRNA(Asn)  (intracellular)
   KEGG R03647

9. L-Aspartate:tRNA(Asp) ligase (AMP-forming), EC 6.1.1.12, 6.1.1.23
   ATP + L-aspartate(1-) + tRNA(Asp) <-> diphosphate(3-) + AMP + L-aspartyl-tRNA(Asn)  (intracellular)
   Genes: GSU1463 or MetaCyc_GH27_1476_MONOMER
   KEGG R05577

10. L-Isoleucine:tRNA(Ile) ligase (AMP-forming), EC 6.1.1.5
   H(+) + diphosphate(3-) + AMP + L-isoleucyl-tRNA(Ile) <-> L-isoleucine zwitterion + ATP + tRNA(Ile)  (intracellular)
   Genes: GSU3136 or MetaCyc_GH27_3177_MONOMER
   KEGG R03656

11. L-Histidine:tRNA(His) ligase (AMP-forming), EC 6.1.1.21
   H(+) + diphosphate(3-) + AMP + L-histidyl-tRNA(His) <-> L-histidine zwitterion + ATP + tRNA(His)  (intracellular)
   Genes: GSU1659 or MetaCyc_GH27_1676_MONOMER
   KEGG R03655

12. L-Phenylalanine:tRNA(Ala) ligase (AMP-forming), EC 6.1.1.20
   H(+) + diphosphate(3-) + AMP + L-phenylalanyl-tRNA(Phe) <-> ATP + tRNA(Phe) + L-phenylalanine  (intracellular)
   Genes: GSU1519 or GSU1520 or MetaCyc_GH27_1533_MONOMER or MetaCyc_GH27_1534_MONOMER
   KEGG R03660

13. L-Arginine:tRNA(Arg) ligase (AMP-forming), EC 6.1.1.19
   2 H(+) + diphosphate(3-) + AMP + Arg-tRNA(Arg) <-> ATP + L-argininium(1+) + tRNA(Arg)  (intracellular)
   Genes: GSU1812 or MetaCyc_GH27_1839_MONOMER
   KEGG R03646

14. L-Cysteine:tRNA(Cys) ligase (AMP-forming), EC 6.1.1.16
   H(+) + ATP + L-cysteine zwitterion + tRNA(Cys) <-> diphosphate(3-) + AMP + L-cysteinyl-tRNA(Cys)  (intracellular)
   Genes: GSU3365 or MetaCyc_GH27_3404_MONOMER
   KEGG R03650

15. glycine:tRNA(Gly) ligase (AMP-forming), EC 6.1.1.14
   H(+) + diphosphate(3-) + AMP + glycyl-tRNA(Gly) <-> glycine + ATP + tRNA(Gly)  (intracellular)
   Genes: GSU0578 or GSU0579 or MetaCyc_GH27_583_MONOMER or MetaCyc_GH27_584_MONOMER
   KEGG R03654

16. L-Serine:tRNA(Ser) ligase (AMP-forming), EC 6.1.1.11
   H(+) + diphosphate(3-) + AMP + L-seryl-tRNA(Ser) <-> ATP + L-serine + tRNA(Ser)  (intracellular)
   Genes: GSU0037 or MetaCyc_GH27_38_MONOMER
   KEGG R03662

17. L-Methionine:tRNAMet ligase (AMP-forming), EC 6.1.1.10
   H(+) + diphosphate(3-) + AMP + Met-tRNA(Met) <-> ATP + L-methionine zwitterion + tRNA(Met)  (intracellular)
   Genes: GSU2232 or MetaCyc_GH27_2264_MONOMER
   KEGG R03659

18. L-Valine:tRNAVal ligase (AMP-forming), EC 6.1.1.9
   H(+) + diphosphate(3-) + AMP + L-valyl-tRNA(Val) <-> L-valine zwitterion + ATP + tRNA(Val)  (intracellular)
   Genes: GSU2045 or MetaCyc_GH27_2075_MONOMER
   KEGG R03665

19. L-Alanine:tRNA(Ala) ligase (AMP-forming), EC 6.1.1.7
   H(+) + diphosphate(3-) + AMP + Ala-tRNA(Ala) <-> ATP + L-alanine zwitterion + tRNA(Ala)  (intracellular)
   Genes: GSU0148 or MetaCyc_GH27_154_MONOMER
   KEGG R03038

20. L-Lysine:tRNALys ligase (AMP-forming), EC 6.1.1.6
   H(+) + ATP + L-lysinium(1+) + MNXM95609 <-> diphosphate(3-) + AMP + L-lysyl-tRNA(Lys)  (intracellular)
   Genes: GSU1753 or GSU2271 or MetaCyc_GH27_2303_MONOMER
   KEGG R03658

21. L-Leucine:tRNA(Leu) ligase (AMP-forming), EC 6.1.1.4
   H(+) + diphosphate(3-) + AMP + Leu-tRNA(Leu) <-> L-leucine zwitterion + ATP + tRNA(Leu)  (intracellular)
   Genes: GSU2209 or MetaCyc_GH27_2241_MONOMER
   KEGG R03657

22. L-Threonine:tRNA(Thr) ligase (AMP-forming), EC 6.1.1.3
   H(+) + diphosphate(3-) + AMP + L-threonyl-tRNA(Thr) <-> L-threonine zwitterion + ATP + tRNA(Thr)  (intracellular)
   Genes: GSU1515 or MetaCyc_GH27_1529_MONOMER
   KEGG R03663

23. L-Tryptophan -tRNA(Trp) ligase (AMP-forming), EC 6.1.1.2
   H(+) + diphosphate(3-) + AMP + L-tryptophyl-tRNA(Trp) <-> ATP + tRNA(Trp) + L-tryptophan zwitterion  (intracellular)
   Genes: GSU1833 or MetaCyc_GH27_1861_MONOMER
   KEGG R03664

24. L-Tyrosine:tRNA(Tyr) ligase (AMP-forming), EC 6.1.1.1
   H(+) + diphosphate(3-) + AMP + L-tyrosyl-tRNA(Tyr) <-> ATP + L-tyrosine zwitterion + tRNA(Tyr)  (intracellular)
   Genes: GSU1139 or MetaCyc_GH27_1146_MONOMER
   KEGG R02918

25. L-proline:tRNA(Pro) ligase (AMP-forming), EC 6.1.1.15
   H(+) + diphosphate(3-) + AMP + L-prolyl-tRNA(Pro) <-> L-proline + ATP + tRNA(Pro)  (intracellular)
   Genes: GSU1460 or MetaCyc_GH27_1471_MONOMER
   KEGG R03661

26. L-Glutamate:tRNA(Gln) ligase (AMP-forming), EC 6.1.1.24
   H(+) + ATP + tRNA(Gln) + L-glutamate <-> diphosphate(3-) + AMP + L-glutamyl-tRNA(Glu)  (intracellular)
   KEGG R03651

27. 10-Formyltetrahydrofolate:L-methionyl-tRNA N-formyltransferase, EC 2.1.2.9
   (6S)-5,6,7,8-tetrahydrofolate + N-formylmethionyl-tRNA(fMet) <-> 10-formyltetrahydrofolate(2-) + Met-tRNA(Met)  (intracellular)
   Genes: GSU0130
   KEGG R03940